One subsystem of Gut microbiome atlas model msp_1344c, a genome-scale metabolic model of Bacteroides acidifaciens (metagenomic species pangenome msp_1344c): 4 reactions.
The model file names no subsystems; reactions are grouped by the subsystem or pathway that their identifiers have in BiGG, VMH, KEGG or MetaCyc, so a group may be only a fragment of its pathway.

1. ATP:pyruvate,orthophosphate phosphotransferase, EC 2.7.9.1
   PPi + AMP + Phosphoenolpyruvate -> ATP + Phosphate + Pyruvate + H+  (cytosol)

2. S-(2-Hydroxyacyl)glutathione hydrolase, EC 3.1.2.6
   H2O + (R)-S-Lactoylglutathione -> GSH + H+ + D-Lactate  (cytosol)

3. NTP:pyruvate O2-phosphotransferase, EC 2.7.1.40
   Phosphoenolpyruvate + NDP -> Pyruvate + NTP  (cytosol)

4. (R)-S-Lactoylglutathione methylglyoxal-lyase (isomerizing), EC 4.4.1.5
   (R)-S-Lactoylglutathione -> GSH + 2-Oxopropanal  (cytosol)

Subsystem: Pyruvate metabolism